Pentose and glucuronate interconversions in Streptococcus mutans SM1
Subsystem of AGORA2 Streptococcus mutans SM1, a genome-scale metabolic model of Streptococcus mutans SM1, version 2.01. It holds 10 reactions and 14 genes.

- D-Arabinonate <-> 2-Dehydro-3-deoxy-D-xylonate + H2O in the cytosol. D-Arabinonate hydro-lyase, encoded by WP_002262804.1 or WP_002287032.1.
- L-arabinitol + NADP+ <-> L-arabinose + H+ + NADPH in the cytosol. L-arabinitol:NADP oxidoreductase (EC 1.1.1.21), encoded by SMU98_RS05200.
- L-arabinose <-> L-Ribulose in the cytosol. L-arabinose isomerase (EC 5.3.1.4), encoded by SMU98_RS00550 or WP_002262655.1.
- D-ribose <-> D-ribulose in the cytosol. D ribose aldose ketose isomerase, encoded by SMU98_RS07785.
- phosphate + GDP-L-galactose <-> D-galactopyranose 1-phosphate + GDP + H+ in the cytosol. GDP-L-galactose phosphorylase, encoded by WP_002300931.1.
- gamma-D-Galactonolactone + H2O <-> D-Galactonate + H+ in the cytosol. D-Galactono-1,4-lactone hydroxyacylhydrolase, encoded by WP_002306572.1.
- ATP + D-Galacturonate <-> ADP + D-Galacturonate 1-phosphate in the cytosol. ATP:D-galacturonate 1-phosphotransferase, encoded by WP_002306621.1.
- L-Ribulose 5-phosphate <-> L-Xylulose 5-phosphate in the cytosol. L-ribulose-5-phosphate 3-epimerase (EC 5.1.3.22, 5.-.-.-), encoded by 857108.3.1386_38.peg.
- L-Ribulose 5-phosphate <-> D-xylulose 5-phosphate(2-) in the cytosol. L-ribulose-phosphate 4-epimerase (EC 5.1.3.4), encoded by SMU98_RS08745 or WP_002270812.1.
- aldehydo-D-xylose <-> D-xylulose in the cytosol. xylose isomerase (EC 5.3.1.5), encoded by I6L88_RS07480 [WP_002266501.1] or SMU98_RS03220.

Genes: WP_002262804.1, WP_002287032.1, SMU98_RS05200, SMU98_RS00550, WP_002262655.1, SMU98_RS07785, WP_002300931.1, WP_002306572.1, WP_002306621.1, 857108.3.1386_38.peg, SMU98_RS08745, WP_002270812.1, I6L88_RS07480, SMU98_RS03220